AGORA 1.03 Campylobacter jejuni jejuni NCTC 11168, a genome-scale metabolic model of Campylobacter jejuni jejuni NCTC 11168: subsystems with one or two reactions

1. 4-oxalocrotonate tautomerase
   2-Hydroxymuconate <-> 4-Oxalocrotonate  (cytosol)
   Genes: 192222.29.peg.261
Subsystem: Benzoate degradation

1. Alcohol Dehydrogenase (Methanol), EC 1.1.1.244
   methanol + NAD+ <-> formaldehyde + H+ + NADH  (cytosol)
2. Carboxylic Acid Dissociation
   CO2 + H2O <-> H+ + Bicarbonate  (cytosol)
   Genes: 192222.29.peg.228
Subsystem: Miscellaneous

1. aldehyde dehydrogenase (formaldehyde, NAD), EC 1.2.1.46
   formaldehyde + H2O + NAD+ -> Formate + 2 H+ + NADH  (cytosol)
Subsystem: Methane metabolism

1. Alanyl Aminopeptidase (Cys-Gly), EC 3.4.11.1, 3.4.11.2, 3.4.11.23
   L-cysteinylglycine + H2O -> L-cysteine + Glycine  (cytosol)
   Genes: 192222.29.peg.955 or 192222.29.peg.1617 or 192222.29.peg.906
Subsystem: Glutathione metabolism

1. Aspartate 1-Decarboxylase, EC 4.1.1.11, 4.1.1.15
   L-aspartate(1-) + H+ -> beta-alanine + CO2  (cytosol)
   Genes: 192222.29.peg.285
Subsystem: beta-Alanine metabolism

1. Acylamide aminohydrolase
   Benzamide + H2O -> benzoate + Ammonium  (cytosol)
   Genes: 192222.29.peg.924
Subsystem: Aminobenzoate degradation

1. Glucose-1-Phosphate Thymidylyltransferase, EC 2.7.7.24
   dTTP + D-Glucose 1-phosphate + H+ -> dTDP-glucose(2-) + Diphosphate  (cytosol)
2. DTDPglucose 4, 6-Dehydratase, EC 4.2.1.46
   dTDP-glucose(2-) -> dTDP-4-dehydro-6-deoxy-alpha-D-glucose(2-) + H2O  (cytosol)
   Genes: 192222.29.peg.1290
Subsystem: Nucleotide sugar metabolism

1. UTP-Glucose-1-Phosphate Uridylyltransferase
   D-Glucose 1-phosphate + H+ + UTP <-> Diphosphate + UDPglucose  (cytosol)
   Genes: 192222.29.peg.1503
2. UDPglucose 4-Epimerase, EC 5.1.3.2
   UDPglucose <-> UDP-D-galactose(2-)  (cytosol)
   Genes: 192222.29.peg.1104 or 192222.29.peg.1397
Subsystem: Galactose metabolism

1. glutamyl-tRNA reductase, EC 1.2.1.70
   L-Glutamyl-tRNA(Glu) + H+ + NADPH -> L-Glutamate 1-semialdehyde + NADP+ + tRNA (Glu)  (cytosol)
   Genes: 192222.29.peg.529
2. Glutamyl-tRNA synthetase, EC 6.1.1, 6.1.1.17, 6.1.1.24
   ATP + L-glutamate(1-) + tRNA (Glu) -> AMP + L-Glutamyl-tRNA(Glu) + Diphosphate  (cytosol)
   Genes: 192222.29.peg.1259
Subsystem: tRNA Charging

1. Respiratory nitrate reductase, periplasmic (Menaquinol)
   Menaquinol 8 [cytosol] + Nitrate [extracellular space] -> H2O [extracellular space] + Menaquinone 8 [cytosol] + Nitrite [extracellular space]
2. Ammonia-forming cytochrome c nitrite reductase, periplasmic (Menaquinol)
   2 H+ [extracellular space] + 3 Menaquinol 8 [cytosol] + Nitrite [extracellular space] -> 2 H2O [extracellular space] + 3 Menaquinone 8 [cytosol] + Ammonium [extracellular space]
Subsystem: Nitrogen metabolism

1. NADPH protein-disulfide oxidoreductase
   NADP+ + Protein dithiol <-> H+ + NADPH + Protein disulfide  (cytosol)
   Genes: 192222.29.peg.590
2. Peptide-methionine thioredoxin-disulfide S-oxidoreductase
   H2O + Peptide-L-methionine + Oxidized thioredoxin <-> Peptide-L-methionine (R)-S-oxide + Reduced thioredoxin  (cytosol)
   Genes: 192222.29.peg.1085
Subsystem: Others

1. Selenophosphate Synthase, EC 2.7.9.3
   ATP + H2O + Selenide -> AMP + phosphate + Selenophosphate  (cytosol)
   Genes: 192222.29.peg.1472
Subsystem: Selenoamino acid metabolism

1. Thioredoxin reductase (EC 1.8.1.9)
   H+ + NADPH + Oxidized thioredoxin <-> NADP+ + Reduced thioredoxin  (cytosol)
   Genes: 192222.29.peg.141 or 192222.29.peg.546
Subsystem: Sulfur metabolism